One subsystem of Generic genome-scale metabolic model of Homo sapiens (QuantitativeBiology/ai-hackathon-humangem), a genome-scale metabolic model of Homo sapiens: 125 reactions and 118 genes.

- H+ + palmitoyl-CoA + serine => 3-dehydrosphinganine + CO2 + CoA in the cytosol. Palmitoyl-CoA:L-serine C-palmitoyltransferase (decarboxylating) (EC 2.3.1.50), encoded by SPTLC1 and SPTLC2 and SPTLC3. PMID 17023427, 9363775, 17331073, 11242114, 10722674, 12704216, 1317856.
- 3-dehydrosphinganine + H+ + NADPH => NADP+ + sphinganine in the cytosol. Sphinganine:NADP+ 3-oxidoreductase (EC 1.1.1.102), encoded by KDSR. PMID 15328338, 1317856.
- ATP + sphinganine => ADP + H+ + sphinganine-1-phosphate in the cytosol. ATP:sphinganine 1-phosphotransferase (EC 2.7.1.91), encoded by SPHK2 or DBP or SPHK1. PMID 10947957, 10751414, 10802064, 11410609, 2061324.
- H2O + sphinganine-1-phosphate => Pi + sphinganine in the cytosol. 3-sn-phosphatidate phosphohydrolase (EC 3.1.3.4), encoded by PLPP1 or PLPP2 or PLPP3. PMID 12411432, 12815058, 7575445.
- sphinganine + acyl-CoA pool => CoA + dihydroceramide pool + H+ in the cytosol. sphingosine N-acyltransferase (sphinganine) (EC 2.3.1.24), encoded by CERS4 or CERS5 or CERS2 or CERS3 or CERS6 or CERS1. PMID 16793762, 16100120, 18165233, 1317856, 9655376.
- dihydroceramide pool + H+ + NADPH + O2 => H2O + NADP+ + phytoceramide pool in the cytosol. dihydroceramide,ferrocytochrome b5:oxygen oxidoreductase (C4-hydroxylating) (EC 1.14.-.-), encoded by DEGS1 or DEGS2. PMID 15063729.
- H2O + phytoceramide pool => phytosphingosine + fatty acid pool in the cytosol. Phytoceramide amidohydrolase (EC 3.5.1.23), encoded by ACER3 or ASAH1 or ACER1 or ACER2 or ASAH2. PMID 11356846.
- ATP + phytosphingosine => ADP + H+ + Phytosphingosine-1-Phosphate in the cytosol. Sphingosine Kinase 1 (EC 2.7.1.91), encoded by SPHK1.
- Phytosphingosine-1-Phosphate => ethanolamine-phosphate + 2-Hydroxyhexadecanal in the cytosol. Sphingosine-1-Phosphate Lyase 1 (Phytosphingosine-1-Phosphate, Cytosol), no gene assigned.
- ethanolamine-phosphate + hexadecanal => sphinganine-1-phosphate in the cytosol. Sphinganine-1-phosphate pamlmitaldehyde-lyase (EC 4.1.2.27), encoded by SGPL1. PMID 8558101, 11018465, 2061324, 5432798.
- dihydroceramide pool + H2O <=> sphinganine + fatty acid pool in the cytosol. N-acylsphingosine amidohydrolase (EC 3.5.1.23), encoded by ACER3 or ASAH1 or ACER1 or ACER2 or ASAH2. PMID 12133002, 4475632, 5810070.
- dihydroceramide pool + H+ + NADPH + O2 => ceramide pool + 2 H2O + NADP+ in the cytosol. delta 4-desaturase, sphingolipid (dihydroceramide pool) (EC 1.14.-.-), encoded by DEGS1 or DEGS2. PMID 11937514, 9188692, 16137923, 9312549, 9677340, 8449895, 10880336, 10722759, 11937514, 8449895, 11937514, 10722759, 11937514, 8449895, 10880336, 10722759, 10880336.
- ceramide pool + PC-LD pool => 1,2-diacylglycerol-LD-PC pool + SM pool in the cytosol. ceramide:phosphatidylcholine cholinephosphotransferase (EC 2.7.8.27), encoded by SGMS2 or SGMS1. PMID 17449912, 14685263, 19233134, 4339164, 4817756, 17982138.
- H2O + SM pool => ceramide pool + H+ + phosphocholine in the cytosol. Sphingomyelin cholinephosphohydrolase (EC 3.1.4.12), encoded by SMPD3 or SMPD2 or SMPD4 or SMPD1 or ENPP7. PMID 10823942, 12885774, 37279.
- ceramide pool + CoA + H+ => sphingosine + acyl-CoA pool in the cytosol. acyl-CoA:sphingosine N-acyltransferase (EC 2.3.1.24), encoded by CERS4 or CERS5 or CERS2 or CERS3 or CERS6 or CERS1. PMID 17713573, 1317856, 9655376.
- ATP + sphingosine => ADP + H+ + sphingosine-1-phosphate in the cytosol. ATP:sphingosine 1-phosphotransferase (EC 2.7.1.91), encoded by SPHK2 or DBP or SPHK1. PMID 10947957, 10751414, 10802064, 11410609, 2061324.
- H2O + sphingosine-1-phosphate => Pi + sphingosine in the cytosol. 3-sn-phosphatidate phosphohydrolase (EC 3.1.3.4), encoded by PLPP1 or LPIN2 or LPIN3 or PLPP2 or PLPP3 or SGPP2. PMID 9705349.
- sphingosine-1-phosphate => ethanolamine-phosphate + hexadecenal in the cytosol. sphingosine-1-phosphate palmitaldehyde-lyase (phosphoethanolamine-forming) (EC 4.1.2.27), encoded by SGPL1. PMID 18558101, 11018465, 2061324, 5432798.
- H+ + hexadecenal + NADPH => hexadecanal + NADP+ in the cytosol. hexadecanal:NADP+ delta2-oxidoreductase (EC 1.3.1.27), no gene assigned.
- ATP + ceramide pool => ADP + ceramide-1P pool + H+ in the cytosol. ATP:ceramide 1-phosphotransferase (EC 2.7.1.138), encoded by CERK. PMID 11956206.
- ceramide-1P pool + H2O => ceramide pool + Pi in the cytosol. 3-sn-phosphatidate phosphohydrolase (EC 3.1.3.4), encoded by PLPP1 or PLPPR2 or PLPPR4 or PLPPR3 or LPIN3 or LPIN1 or PLPP2 or PLPP5 or PLPP3 or PLPP4. PMID 8403799.
- ceramide pool + UDP-glucose => glucosylceramide pool + H+ + UDP in the cytosol. UDP-glucose:N-acylsphingosine D-glucosyltransferase (EC 2.4.1.80), encoded by UGCG. PMID 10856719.
- glucosylceramide pool + H2O => ceramide pool + glucose in the cytosol. D-Glucosyl-N-acylsphingosine glucohydrolase (EC 3.2.1.45), encoded by GBA2 or GBA1 or GBA3. PMID 12133002, 4475632, 5810070.
- ceramide pool [extracellular] <=> ceramide pool [cytosol]. Ceramide Diffusion, no gene assigned.
- H2O + SM pool => sphingosylphosphorylcholine + fatty acid pool in the cytosol. SM pool hydrolysis, no gene assigned.
- H2O + sphingosylphosphorylcholine => H+ + phosphocholine + sphingosine in the cytosol. sphingomyelin phosphodiesterase (sphingosylphosphorylcholine) (EC 3.1.4.12), encoded by SMPD3 or SMPD2 or SMPD4 or SMPD1 or ENPP7.
- dihydroceramide pool + H+ + NADH + O2 => ceramide pool + 2 H2O + NAD+ in the cytosol. dihydroceramide pool hydroxylation, no gene assigned. PMID 10722759, 10880336, 11937514, 8449895.
- dihydroceramide pool + NADP+ => ceramide pool + H+ + NADPH in the cytosol. delta 4-desaturase, sphingolipid (dihydroceramide pool), encoded by DEGS1 or DEGS2.
- dihydroceramide pool + FAD => ceramide pool + FADH2 in the cytosol. delta 4-desaturase, sphingolipid (dihydroceramide pool), encoded by DEGS1 or DEGS2.
- dihydroceramide pool + H+ + NADPH + O2 => H2O + NADP+ + Phytoceramide in the cytosol. Sphingolipid C-4 Hydroxylase (Des2), encoded by DEGS2.
- CDP-choline + ceramide pool <=> CMP + H+ + SM pool in the endoplasmic reticulum. ceramide cholinephosphotransferase (CDP-choline) (EC 2.7.8.3), no gene assigned. PMID 10856719, 13610834.
- H2O + sphingosine-1-phosphate => Pi + sphingosine in the extracellular. 3-sn-phosphatidate phosphohydrolase (EC 3.1.3.4), encoded by PLPP1 or PLPP2 or PLPP3. PMID 9705349.
- glucosylceramide pool + UDP-galactose => H+ + LacCer pool + UDP in the Golgi apparatus. UDP-GlcNAc:betaGal beta-1,3-N-acetylglucosaminyltransferase (glucosylceramide pool) (EC 2.4.1.-), encoded by B3GNT3.
- LacCer pool + UDP-galactose => globotriaosylceramide + H+ + UDP in the Golgi apparatus. alpha 1,4-galactosyltransferase (P blood group) (LacCer pool) (EC 2.4.1.228), encoded by A4GALT.
- globotriaosylceramide + UDP-N-acetyl-D-galactosamine => globoside + H+ + UDP in the Golgi apparatus. beta-1,3-N-acetylgalactosaminyltransferase 1 (globoside blood group) (EC 2.4.1.79), encoded by B3GALNT1.
- globoside + UDP-galactose => galactosylgloboside + H+ + UDP in the Golgi apparatus. beta-1,3-galactosyltransferase (globoside) (EC 2.4.1.-), encoded by B3GALT5.
- galactosylgloboside + UDP-N-acetylglucosamine => glcnac-gal-globoside + H+ + UDP in the Golgi apparatus. UDP-GlcNAc:betaGal beta-1,3-N-acetylglucosaminyltransferase (G00097) (EC 2.4.1.-), encoded by B3GNT3.
- glcnac-gal-globoside + UDP-galactose => gal-glcnac-gal-globoside + H+ + UDP in the Golgi apparatus. glcnac-gal-globoside to gal-glcnac-gal-globoside conversion (EC 2.4.1.-), no gene assigned.
- CMP-N-acetylneuraminate + galactosylgloboside => CMP + H+ + sialyl-galactosylgloboside in the Golgi apparatus. beta-galactoside alpha-2,3-sialyltransferase (CMP-N-acetylneuraminate) (EC 2.4.3.4), encoded by ST3GAL1 or ST3GAL4 or ST3GAL2.
- CMP-N-acetylneuraminate + sialyl-galactosylgloboside => CMP + H+ + sialyl(1,3)-sialyl(2,6)-galactosylgloboside in the Golgi apparatus. ST6 N-acetylgalactosaminide alpha-2,6-sialyltransferase (CMP-N-acetylneuraminate) (EC 2.4.99.-), encoded by ST6GALNAC2.
- CMP-N-acetylneuraminate + sialyl-galactosylgloboside => CMP + H+ + sialyl(2,3)-sialyl(2,6)-galactosylgloboside in the Golgi apparatus. ST6 N-acetylgalactosaminide alpha-2,6-sialyltransferase (CMP-N-acetylneuraminate) (EC 2.4.99.-), encoded by ST6GALNAC2.
- CMP-N-acetylneuraminate + sialyl-galactosylgloboside => CMP + disialylgalactosylgloboside + H+ in the Golgi apparatus. ST8 alpha-N-acetyl-neuraminide alpha-2,8-sialyltransferase (CMP-N-acetylneuraminate) (EC 2.4.3.8), encoded by ST8SIA1.
- galactosylgloboside + GDP-L-fucose => fucosyl-galactosylgloboside + GDP + H+ in the Golgi apparatus. type 1 galactoside alpha-(1,2)-fucosyltransferase (galactosylgloboside) (EC 2.4.1.69), encoded by FUT1 or FUT2.
- globoside + UDP-N-acetyl-D-galactosamine => alpha-GalNAc-globoside + H+ + UDP in the Golgi apparatus. globoside alpha-N-acetylgalactosaminyltransferase (globoside) (EC 2.4.1.88), encoded by GBGT1.
- globotriaosylceramide + UDP-galactose => galthcrm heparan sulfate + H+ + UDP in the Golgi apparatus. globotriaosylceramide to galthcrm heparan sulfate conversion (EC 2.4.1.-), no gene assigned.
- galthcrm heparan sulfate + UDP-galactose => galgalthcrm heparan sulfate + H+ + UDP in the Golgi apparatus. UDP-GlcNAc:betaGal beta-1,3-N-acetylglucosaminyltransferase (galthcrm heparan sulfate) (EC 2.4.1.-), encoded by B3GNT3.
- galgalthcrm heparan sulfate + UDP-galactose => galgalgalthcrm heparan sulfate + H+ + UDP in the Golgi apparatus. UDP-GlcNAc:betaGal beta-1,3-N-acetylglucosaminyltransferase (EC 2.4.1.-), encoded by B3GNT3.
- LacCer pool + UDP-N-acetyl-D-galactosamine => GA2 + H+ + UDP in the Golgi apparatus. beta-1,4-N-acetyl-galactosaminyltransferase (LacCer pool) (EC 2.4.1.92), encoded by B4GALNT1. PMID 1601877, 8702839.
- GA2 + UDP-galactose => GA1 + H+ + UDP in the Golgi apparatus. beta-1,3-galactosyltransferase (GA2) (EC 2.4.1.62), encoded by B3GALT4.
- CMP-N-acetylneuraminate + GA1 => CMP + GM1b + H+ in the Golgi apparatus. beta-galactoside alpha-2,3-sialyltransferase (CMP-N-acetylneuraminate) (EC 2.4.3.4), encoded by ST3GAL1 or ST3GAL4 or ST3GAL2.
- CMP-N-acetylneuraminate + GM1b => CMP + GD1alpha + H+ in the Golgi apparatus. ST6 N-acetylgalactosaminide alpha-2,6-sialyltransferase (CMP-N-acetylneuraminate) (EC 2.4.99.-, 2.4.3.7), encoded by ST6GALNAC5 or ST6GALNAC4 or ST6GALNAC6 or ST6GALNAC3.
- CMP-N-acetylneuraminate + GD1alpha => CMP + GT1aalpha + H+ in the Golgi apparatus. ST6 N-acetylgalactosaminide alpha-2,6-sialyltransferase (CMP-N-acetylneuraminate) (EC 2.4.99.-), encoded by ST6GALNAC2.
- CMP-N-acetylneuraminate + GT1aalpha => CMP + GQ1balpha + H+ in the Golgi apparatus. ST6 N-acetylgalactosaminide alpha-2,6-sialyltransferase (CMP-N-acetylneuraminate) (EC 2.4.99.-), encoded by ST6GALNAC2.
- CMP-N-acetylneuraminate + GM1b => CMP + GD1c + H+ in the Golgi apparatus. ST8 alpha-N-acetyl-neuraminide alpha-2,8-sialyltransferase (CMP-N-acetylneuraminate) (EC 2.4.99.-), encoded by ST8SIA5. PMID 9199191.
- CMP-N-acetylneuraminate + GA2 => CMP + GM2alpha + H+ in the Golgi apparatus. ST6 N-acetylgalactosaminide alpha-2,6-sialyltransferase (CMP-N-acetylneuraminate) (EC 2.4.99.-), encoded by ST6GALNAC2.
- GM2alpha + UDP-galactose => GM1alpha + H+ + UDP in the Golgi apparatus. GM2alpha to GM1alpha conversion (EC 2.4.1.-), no gene assigned.
- CMP-N-acetylneuraminate + GM1alpha => CMP + GD1beta + H+ in the Golgi apparatus. ST6 N-acetylgalactosaminide alpha-2,6-sialyltransferase (CMP-N-acetylneuraminate) (EC 2.4.99.-), encoded by ST6GALNAC2.
- CMP-N-acetylneuraminate + LacCer pool => CMP + GM3 + H+ in the Golgi apparatus. ST3 beta-galactoside alpha-2,3-sialyltransferase (CMP-N-acetylneuraminate) (EC 2.4.3.9), encoded by ST3GAL5.
- CMP-N-acetylneuraminate + GM3 => CMP + GD3 + H+ in the Golgi apparatus. ST8 alpha-N-acetyl-neuraminide alpha-2,8-sialyltransferase (CMP-N-acetylneuraminate) (EC 2.4.3.8), encoded by ST8SIA1.
- CMP-N-acetylneuraminate + GD3 => CMP + GT3 + H+ in the Golgi apparatus. ST8 alpha-N-acetyl-neuraminide alpha-2,8-sialyltransferase (CMP-N-acetylneuraminate) (EC 2.4.99.-), encoded by ST8SIA5. PMID 9199191.
- GT3 + UDP-N-acetyl-D-galactosamine => GT2 + H+ + UDP in the Golgi apparatus. beta-1,4-N-acetyl-galactosaminyltransferase (GT3) (EC 2.4.1.92), encoded by B4GALNT1.
- GT2 + UDP-galactose => GT1c + H+ + UDP in the Golgi apparatus. beta-1,3-galactosyltransferase (GT2) (EC 2.4.1.62), encoded by B3GALT4.
- CMP-N-acetylneuraminate + GT1c => CMP + GQ1c + H+ in the Golgi apparatus. ST6 N-acetylgalactosaminide alpha-2,6-sialyltransferase (CMP-N-acetylneuraminate) (EC 2.4.99.-), encoded by ST6GALNAC2.
- CMP-N-acetylneuraminate + GQ1c => CMP + GP1c + H+ in the Golgi apparatus. ST8 alpha-N-acetyl-neuraminide alpha-2,8-sialyltransferase (CMP-N-acetylneuraminate) (EC 2.4.99.-), encoded by ST8SIA5. PMID 1606358.
- CMP-N-acetylneuraminate + GQ1c => CMP + GP1calpha + H+ in the Golgi apparatus. ST8 alpha-N-acetyl-neuraminide alpha-2,8-sialyltransferase (CMP-N-acetylneuraminate) (EC 2.4.99.-), encoded by ST8SIA5.
- acetyl-CoA + GT3 => 9-O-acetylated-GT3 + CoA in the Golgi apparatus. solute carrier (acetyl-CoA), encoded by SLC33A1.
- GD3 + UDP-N-acetyl-D-galactosamine => GD2 + H+ + UDP in the Golgi apparatus. beta-1,4-N-acetyl-galactosaminyltransferase (GD3) (EC 2.4.1.92), encoded by B4GALNT1.
- GD2 + UDP-galactose => GD1b + H+ + UDP in the Golgi apparatus. beta-1,3-galactosyltransferase (GD2) (EC 2.4.1.62), encoded by B3GALT4.
- CMP-N-acetylneuraminate + GD1b => CMP + GT1b + H+ in the Golgi apparatus. beta-galactoside alpha-2,3-sialyltransferase (CMP-N-acetylneuraminate) (EC 2.4.3.4), encoded by ST3GAL1 or ST3GAL4 or ST3GAL2.
- CMP-N-acetylneuraminate + GT1b => CMP + GQ1balpha + H+ in the Golgi apparatus. ST6 N-acetylgalactosaminide alpha-2,6-sialyltransferase (CMP-N-acetylneuraminate) (EC 2.4.99.-), encoded by ST6GALNAC6.
- CMP-N-acetylneuraminate + GT1b => CMP + GQ1b + H+ in the Golgi apparatus. ST8 alpha-N-acetyl-neuraminide alpha-2,8-sialyltransferase (CMP-N-acetylneuraminate) (EC 2.4.99.-), encoded by ST8SIA5. PMID 9199191.
- acetyl-CoA + GD3 => 9-O-acetylated-GD3 + CoA in the Golgi apparatus. solute carrier (acetyl-CoA), encoded by SLC33A1.
- GM3 + UDP-N-acetyl-D-galactosamine => GM2 + H+ + UDP in the Golgi apparatus. beta-1,4-N-acetyl-galactosaminyltransferase (GM3) (EC 2.4.1.92), encoded by B4GALNT1.
- GM2 + UDP-galactose => GM1 + H+ + UDP in the Golgi apparatus. beta-1,3-galactosyltransferase (GM2) (EC 2.4.1.62), encoded by B3GALT4.
- CMP-N-acetylneuraminate + GM1 => CMP + GD1a + H+ in the Golgi apparatus. beta-galactoside alpha-2,3-sialyltransferase (CMP-N-acetylneuraminate) (EC 2.4.3.4), encoded by ST3GAL1 or ST3GAL4 or ST3GAL2.
- CMP-N-acetylneuraminate + GD1a => CMP + GT1aalpha + H+ in the Golgi apparatus. ST6 N-acetylgalactosaminide alpha-2,6-sialyltransferase (CMP-N-acetylneuraminate) (EC 2.4.99.-), encoded by ST6GALNAC6.
- CMP-N-acetylneuraminate + GD1a => CMP + GT1a + H+ in the Golgi apparatus. ST8 alpha-N-acetyl-neuraminide alpha-2,8-sialyltransferase (CMP-N-acetylneuraminate) (EC 2.4.99.-), encoded by ST8SIA5. PMID 9199191.
- alpha-GalNAc-globoside + H2O => globoside + N-acetylgalactosamine in the lysosome. alpha-N-acetylgalactosaminidase (alpha-GalNAc-globoside) (EC 3.2.1.49), encoded by NAGA. PMID 1418679.
- D-galactosyl-N-acylsphingosine + PAPS => H+ + PAP + sulfatide galactocerebroside in the Golgi apparatus. galactose-3-O-sulfotransferase (D-galactosyl-N-acylsphingosine) (EC 2.8.2.11), encoded by GAL3ST1.
- H2O + sulfatide galactocerebroside => D-galactosyl-N-acylsphingosine + H+ + sulfate in the lysosome. arylsulfatase A (sulfatide galactocerebroside) (EC 3.1.6.8), encoded by ARSA.
- D-galactosyl-N-acylsphingosine + H2O => ceramide pool + galactose in the lysosome. D-galactosyl-N-acylsphingosine galactohydrolase (EC 3.2.1.46), encoded by GALC.
- ceramide pool + H2O => sphingosine + fatty acid pool in the lysosome. N-Acylsphingosine amidohydrolase (EC 3.5.1.23), encoded by ASAH1.
- digalactosylceramide + PAPS => digalactosylceramidesulfate + H+ + PAP in the Golgi apparatus. 3'-Phosphoadenylylsulfate:digalactosylceramide 3'-sulfotransferase (EC 2.8.2.11), encoded by GAL3ST1.
- digalactosylceramide + H2O => D-galactosyl-N-acylsphingosine + galactose in the lysosome. Digalactosylceramide galactohydrolase (EC 3.2.1.22), encoded by GLA.
- acetyl-CoA + GD3 => 9-O-acetylated-GD3 + CoA in the cytosol. solute carrier (acetyl-CoA), encoded by SLC33A1.
- acetyl-CoA + GT3 => 9-O-acetylated-GT3 + CoA in the cytosol. solute carrier (acetyl-CoA), encoded by SLC33A1.
- H2O + sphinganine-1-phosphate => Pi + sphinganine in the endoplasmic reticulum. 3-sn-phosphatidate phosphohydrolase (EC 3.1.3.-), encoded by SGPP1.
- H2O + sphingosine-1-phosphate => Pi + sphingosine in the endoplasmic reticulum. 3-sn-phosphatidate phosphohydrolase (EC 3.1.3.-), encoded by SGPP1.
- sphinganine-1-phosphate => ethanolamine-phosphate + hexadecanal in the endoplasmic reticulum. Sphinganine-1-phosphate pamlmitaldehyde-lyase (EC 4.1.2.27), encoded by SGPL1.
- H2O + sphingosine-1-phosphate => ethanolamine-phosphate + H+ + palmitate in the endoplasmic reticulum. sphingosine-1-phosphate lyase (sphingosine-1-phosphate) (EC 4.1.2.27), encoded by SGPL1.
- ceramide pool + UDP-glucose => glucosylceramide pool + H+ + UDP in the endoplasmic reticulum. UDP-glucose:N-acylsphingosine D-glucosyltransferase (EC 2.4.1.80), encoded by UGCG.
- glucosylceramide pool + UDP-galactose => H+ + LacCer pool + UDP in the endoplasmic reticulum. glucosylceramide pool to LacCer pool conversion (EC 2.4.1.-), encoded by GLT8D1 or B4GALT7 or PIGV or B4GALT1 or GALNT7 or B4GALT2 or A4GNT or B4GALT6 or PIGZ or GLT8D2 or B4GALT4 or GCNT7 or STT3A or B4GALNT3 or PIGM or GBGT1 or B3GNT7 or B4GALT5 or B4GALT3 or B3GALT2 or B3GALNT2 or STT3B or B4GALNT2 or B3GALT1 or B3GNT4 or B3GNT5 or B3GNT8 or B3GNT3 or B4GALNT4 or B3GALT5 or B3GLCT or POFUT4 or GLT6D1 or B3GNT9 or ALG1L2. PMID 10856719.
- H2O + Ganglioside Gm1 => galactose + GM2 in the lysosome. Beta-Galactosidase, Lysosomal, encoded by CTSA or GALNS or GLB1 or GM2A or PSAP or NEU1.
- GM2 + H2O => GM3 + N-acetylgalactosamine in the lysosome. Hexosaminidase A, Lysosomal (EC 3.2.1.52), encoded by HEXB and GM2A and HEXA.
- GA1 + H2O => GA2 + galactose in the lysosome. Beta-Galactosidase, Lysosomal, encoded by CTSA or GALNS or GLB1 or GM2A or PSAP or NEU1.
- GA2 + H2O => LacCer pool + N-acetylgalactosamine in the lysosome. Hexosaminidase A, Lysosomal Or Hexosaminidase B, Lysosomal (EC 3.2.1.52), encoded by (HEXB and GM2A and HEXA) or (HEXB and GM2A).
- H2O + LacCer pool => galactose + glucosylceramide pool in the lysosome. beta-D-Galactosyl-1,4-beta-D-glucosylceramide galactohydrolase (EC 3.2.1.23), encoded by LCT and GLB1L and GLB1 and TMPPE.
- GD1b + H2O => galactose + GD2 in the lysosome. Beta-Galactosidase, Lysosomal (EC 3.2.1.23), encoded by GLB1.
- GD2 + H2O => GD3 + N-acetylgalactosamine in the lysosome. Hexosaminidase A, Lysosomal (EC 3.2.1.52), encoded by HEXB and HEXA.
- GM1alpha + H2O => galactose + GM2alpha in the lysosome. Beta-Galactosidase Lysosomal (EC 3.2.1.23), encoded by GLB1.
- GD1a + H2O => N-acetylneuraminate + Ganglioside Gm1 in the cytosol. Sialidase, Cytosol (Neu2) (EC 3.2.1.18), encoded by NEU2.
- H2O + Ganglioside Gm1 => GA1 + N-acetylneuraminate in the cytosol. Sialidase, Cytosol (Neu2) (EC 3.2.1.18), encoded by NEU2.
- GD1b + H2O => N-acetylneuraminate + Ganglioside Gm1 in the cytosol. Sialidase, Cytosol (Neu2) (EC 3.2.1.18), encoded by NEU2.
- GD1c + H2O => GM1b + N-acetylneuraminate in the extracellular. Sialidase, Plasma Membrane (Neu3), no gene assigned.
- GM1b + H2O => GA1 + N-acetylneuraminate in the extracellular. Sialidase, Plasma Membrane (Neu3) (EC 3.2.1.18), encoded by NEU3.
- GD1a + H2O => N-acetylneuraminate + Ganglioside Gm1 in the extracellular. Sialidase, Plasma Membrane (Neu3) (EC 3.2.1.18), encoded by NEU3.
- GQ1b + H2O => GT1b + N-acetylneuraminate in the extracellular. Sialidase, Plasma Membrane (Neu3) (EC 3.2.1.18), encoded by NEU3.
- GT1b + H2O => GD1b + N-acetylneuraminate in the extracellular. Sialidase, Plasma Membrane (Neu3) (EC 3.2.1.18), encoded by NEU3.
- GD1b + H2O => N-acetylneuraminate + Ganglioside Gm1 in the extracellular. Sialidase, Plasma Membrane (Neu3) (EC 3.2.1.18), encoded by NEU3.
- GD2 + H2O => GM2 + N-acetylneuraminate in the extracellular. Sialidase, Plasma Membrane (Neu3) (EC 3.2.1.18), encoded by NEU3.
- GM2 + H2O => GM3 + N-acetylgalactosamine in the extracellular. Hexosaminidase A, Plasma Membrane (EC 3.2.1.52), encoded by HEXB and GM2A and HEXA.
- GM3 + H2O => LacCer pool + N-acetylneuraminate in the extracellular. Sialidase, Plasma Membrane (Neu3) (EC 3.2.1.18), encoded by NEU3.
- H2O + LacCer pool => galactose + glucosylceramide pool in the extracellular. Beta-Galactosidase, Plasma Membrane (EC 3.2.1.23), encoded by GLB1.
- glucosylceramide pool + H2O => ceramide pool + glucose in the extracellular. Beta-Glucosidase, Plasma Membrane (Gba2) (EC 3.2.1.45), encoded by GBA2.
- ceramide pool + PC-LD pool => 1,2-diacylglycerol-LD-PC pool + SM pool in the extracellular. Sphingomyelin Synthase 2 (EC 2.7.8.27), encoded by SGMS2.
- CMP-N-acetylneuraminate + GM3 => CMP + GD3 + H+ in the extracellular. Alpha-N-Acetylneuraminate Alpha-2, 8-Sialyltransferase (EC 2.4.3.-), encoded by ST8SIA4.
- GD3 + H2O => GM3 + N-acetylneuraminate in the extracellular. Sialidase, Plasma Membrane (Neu3) (EC 3.2.1.18), encoded by NEU3.
- GD1a + H2O => N-acetylneuraminate + Ganglioside Gm1 in the nucleus. Sialidase, Nucleus (Neu3 Or Neu1) (EC 3.2.1.18), encoded by NEU3 or NEU1.
- ATP + sphingosine => ADP + H+ + sphingosine-1-phosphate in the nucleus. Sphingosine Kinase 2 (EC 2.7.1.91), encoded by SPHK2.
- ATP + sphinganine => ADP + H+ + sphinganine-1-phosphate in the nucleus. Sphingosine Kinase 2 (EC 2.7.1.91), encoded by SPHK2.
- ceramide pool + CoA + H+ => sphingosine + acyl-CoA pool in the Golgi apparatus. acyl-CoA:sphingosine N-acyltransferase (EC 3.5.1.23), encoded by ASAH1 or ACER1 or ACER2 or ASAH2. PMID 16940153.
- ceramide pool + PC-LD pool => 1,2-diacylglycerol-LD-PC pool + SM pool in the Golgi apparatus. ceramide:phosphatidylcholine cholinephosphotransferase (EC 2.7.8.27), encoded by SGMS2 or SGMS1. PMID 17449912, 14976195, 14685263, 4339164, 4817756.
- H2O + SM pool => ceramide pool + H+ + phosphocholine in the Golgi apparatus. Sphingomyelin cholinephosphohydrolase (EC 3.1.4.12), encoded by SMPD3.
- ceramide pool + PC-LD pool => 1,2-diacylglycerol-LD-PC pool + SM pool in the nucleus. Sphingomyelin Synthase, no gene assigned.
- H2O + SM pool => ceramide pool + H+ + phosphocholine in the nucleus. Neutral Sphingomyelinase (EC 3.1.4.12), encoded by SMPD3.

Genes: DEGS1, DEGS2, ACER3, ASAH1, ACER1, ACER2, ASAH2, SGMS2, SGMS1, SPTLC1, SPTLC2, SPTLC3, KDSR, SPHK2, DBP, SPHK1, PLPP1, PLPP2, PLPP3, SGPL1, CERS4, CERS5, CERS2, CERS3, CERS6, CERS1, CERK, UGCG, GBA2, GBA1, GBA3, GLT8D1, B4GALT7, PIGV, B4GALT1, GALNT7, B4GALT2, A4GNT, B4GALT6, PIGZ, GLT8D2, B4GALT4, GCNT7, STT3A, B4GALNT3, PIGM, GBGT1, B3GNT7, B4GALT5, B4GALT3, B3GALT2, B3GALNT2, STT3B, B4GALNT2, B3GALT1, B3GNT4, B3GNT5, B3GNT8, B3GNT3, B4GALNT4, B3GALT5, B3GLCT, POFUT4, GLT6D1, B3GNT9, ALG1L2, PLPPR2, PLPPR4, PLPPR3, LPIN3, LPIN1, PLPP5, PLPP4, LPIN2, SGPP2, LCT, GLB1L, GLB1, TMPPE, SMPD3, SMPD2, SMPD4, SMPD1, ENPP7, A4GALT, B3GALNT1, ST3GAL1, ST3GAL4, ST3GAL2, ST6GALNAC2, ST8SIA1, B4GALNT1, B3GALT4, ST6GALNAC5, ST6GALNAC4, ST6GALNAC6, ST6GALNAC3, ST8SIA5, ST3GAL5, NAGA, GAL3ST1, ARSA, GALC, GLA, FUT1, FUT2, SLC33A1, SGPP1, CTSA, GALNS, GM2A, PSAP, NEU1, HEXB, HEXA, NEU2, NEU3, ST8SIA4

Subsystem: Sphingolipid metabolism